AGORA 1.03 Bacillus endophyticus 2102: Starch and sucrose metabolism
Organism: Bacillus endophyticus 2102
6 reactions and 14 genes.

1. beta-fructofuranosidase, EC 3.2.1.26
   Water + Sucrose 6-phosphate => D-Fructose + D-Glucose 6-phosphate  (cytosol)
   Genes: g.25385.CDS.4319 or g.25385.CDS.3804 or g.25385.CDS.3882

2. 3 phospho D glyceroyl phosphate alpha D glucose 1 phosphate 6 phosphotransferase
   3-Phospho-D-glyceroyl phosphate + D-Glucose 1-phosphate <=> 3-Phospho-D-glycerate + Alpha-D-Glucose 1,6-bisphosphate  (cytosol)
   Genes: g.25385.CDS.2375 or g.25385.CDS.1967 or g.25385.CDS.2950

3. maltose trehalose isomerase, EC 5.4.99.16
   Trehalose <=> Maltose  (cytosol)
   Genes: g.25385.CDS.1927 or g.25385.CDS.4931

4. Alpha-Glucosidase, EC 3.2.1.20
   Water + Maltose => 2 D-glucose  (cytosol)
   Genes: g.25385.CDS.3619

5. maltose O-acetyltransferase, EC 2.3.1.79
   Acetyl-CoA + Maltose <=> Acetyl-maltose + Coenzyme A  (cytosol)
   Genes: (g.25385.CDS.4156 or g.25385.CDS.3534) or (g.25385.CDS.283 or g.25385.CDS.1015)

6. trehalose-6-phosphate hydrolase, EC 3.2.1.122, 3.2.1.93
   Water + alpha,alpha-Trehalose 6-phosphate => D-Glucose 6-phosphate + D-glucose  (cytosol)
   Genes: g.25385.CDS.3314